AGORA2 Escherichia coli P0304777 3: Inositol phosphate metabolism
Organism: Escherichia coli P0304777 3
3 reactions and 1 gene.

reaction | equation | compartment | EC | gene rule | PMID
Myo-Inositol 1-Phosphatase | Water + 1D-myo-inositol 1-phosphate(2-) -> myo-inositol + hydrogenphosphate | cytosol | 3.1.3.25 | ECP03047773_RS09675 | -
Myo-Inositol 3-Phosphatase | Water + 1D-myo-inositol 3-phosphate(2-) -> myo-inositol + hydrogenphosphate | cytosol | 3.1.3.25 | ECP03047773_RS09675 | -
Myo-Inositol 4-Phosphatase | Water + 1D-myo-inositol 4-phosphate(2-) -> myo-inositol + hydrogenphosphate | cytosol | 3.1.3.25 | ECP03047773_RS09675 | -